One subsystem of faecalibacterium_taiwanense (brovolia/bacmodel), a genome-scale metabolic model of Faecalibacterium taiwanense: 13 reactions and 5 genes.

- Acetyl-CoA + carboxybiotin → Malonyl-CoA + BIOT in the cytosol. Acetyl-CoA carbon-dioxide ligase (EC 2.1.3.15), encoded by scaffold2_size492260_164 and scaffold2_size492260_165.
- Malonyl-CoA + ACP → CoA + Malonyl-acyl-carrierprotein- in the cytosol. Malonyl-CoA:[acyl-carrier-protein] S-malonyltransferase (EC 2.3.1.39), no gene assigned. KEGG R01626; MetaNetX MNXR101421.
- H+ + Octanoyl-ACP + Malonyl-acyl-carrierprotein- → CO2 + 3-oxodecanoyl-acp + ACP in the cytosol. Octanoyl-[acyl-carrier protein]:malonyl-[acyl-carrier-protein] C-acyltransferase (decarboxylating) (EC 2.3.1.179, 2.3.1.41), encoded by scaffold2_size492260_158 or scaffold2_size492260_163. KEGG R04960; MetaNetX MNXR109251.
- Acetyl-CoA + ACP ⇌ CoA + Acetyl-ACP in the cytosol. acetyl-CoA:[acyl-carrier-protein] S-acetyltransferase (EC 2.3.1.180), encoded by scaffold2_size492260_163. KEGG R01624; MetaNetX MNXR95376.
- H+ + Malonyl-acyl-carrierprotein- + Acetyl-ACP → CO2 + Acetoacetyl-ACP + ACP in the cytosol. Acyl-[acyl-carrier-protein]:malonyl-[acyl-carrier-protein] C-acyltransferase (decarboxylating) (EC 2.3.1.179, 2.3.1.41), encoded by scaffold2_size492260_158 or scaffold2_size492260_163. KEGG R04355; MetaNetX MNXR100912.
- H+ + Myristoyl-ACP + Malonyl-acyl-carrierprotein- → CO2 + 3-oxohexadecanoyl-acp + ACP in the cytosol. Tetradecanoyl-[acyl-carrier protein]:malonyl-[acyl-carrier-protein] C-acyltransferase (decarboxylating) (EC 2.3.1.179, 2.3.1.41), encoded by scaffold2_size492260_158 or scaffold2_size492260_163. KEGG R04968; MetaNetX MNXR109257.
- H+ + Dodecanoyl-ACP + Malonyl-acyl-carrierprotein- → CO2 + 3-oxotetradecanoyl-acp + ACP in the cytosol. dodecanoyl-[acyl-carrier-protein]:malonyl-[acyl-carrier-protein] C-acyltransferase (decarboxylating) (EC 2.3.1.179, 2.3.1.41), encoded by scaffold2_size492260_158 or scaffold2_size492260_163. KEGG R04726; MetaNetX MNXR109082.
- H+ + Butyryl-ACP + Malonyl-acyl-carrierprotein- → CO2 + 3-Oxohexanoyl-[acp] + ACP in the cytosol. butyryl-[acyl-carrier protein]:malonyl-[acyl-carrier-protein] C-acyltransferase (decarboxylating) (EC 2.3.1.179, 2.3.1.41), encoded by scaffold2_size492260_158 or scaffold2_size492260_163. KEGG R04952; MetaNetX MNXR109245.
- H+ + Decanoyl-ACP + Malonyl-acyl-carrierprotein- → CO2 + 3-oxododecanoyl-acp + ACP in the cytosol. Decanoyl-[acyl-carrier protein]:malonyl-[acyl-carrier-protein] C-acyltransferase (decarboxylating) (EC 2.3.1.179, 2.3.1.41), encoded by scaffold2_size492260_158 or scaffold2_size492260_163. KEGG R04963; MetaNetX MNXR109254.
- H+ + Hexanoyl-ACP + Malonyl-acyl-carrierprotein- → CO2 + 3-oxooctanoyl-acp + ACP in the cytosol. hexanoyl-[acyl-carrier protein]:malonyl-[acyl-carrier-protein] C-acyltransferase (decarboxylating) (EC 2.3.1.179, 2.3.1.41), encoded by scaffold2_size492260_158 or scaffold2_size492260_163. KEGG R04957; MetaNetX MNXR109248.
- H+ + Acetyl-CoA + Malonyl-acyl-carrierprotein- → CO2 + CoA + Acetoacetyl-ACP in the cytosol. beta-ketoacyl-ACP synthase (2) (EC 2.3.1.180), encoded by scaffold2_size492260_163. KEGG R10707; MetaNetX MNXR100913.
- Acetyl-CoA + Carboxybiotin-carboxyl-carrier protein → Malonyl-CoA + Holo-[carboxylase] in the cytosol. Acetyl-CoA:carbon-dioxide ligase (ADP-forming) (EC 2.1.3.15), encoded by scaffold2_size492260_164 and scaffold2_size492260_165. KEGG R04386; MetaNetX MNXR95220.
- Acetyl-CoA + dTDP-4-amino-4,6-dideoxy-D-galactose → H+ + CoA + dTDP-4-acetamido-4,6-dideoxy-D-galactose in the cytosol. dTDP-4-amino-4,6-dideoxy-D-glucose acetyltransferase (EC 4.6.1.12), encoded by scaffold2_size492260_260. KEGG R10142; MetaNetX MNXR104757.

Subsystem: fatty acid biosynthesis initiation I